filtered-Reactions.tbl (DriesClose/Validation-PaRMMoSaHN): BIFIDOSHUNT2
Organism: an organism or community that the file does not name
28 reactions and 8 genes.

- ATP + Acetate <=> ADP + Acetylphosphate in the cytosol. ATP:acetate phosphotransferase (EC 2.7.2.1), encoded by NOEMGP_01590.
- 2-Phospho-D-glycerate <=> H2O + Phosphoenolpyruvate in the cytosol. 2-phospho-D-glycerate hydro-lyase (phosphoenolpyruvate-forming) (EC 4.2.1.11), encoded by NOEMGP_00515.
- H+ + ADP + Phosphoenolpyruvate => Pyruvate + ATP in the cytosol. ATP:pyruvate 2-O-phosphotransferase (EC 2.7.1.40), encoded by NOEMGP_21165.
- NAD + L-Lactate <=> Pyruvate + H+ + NADH in the cytosol. (S)-Lactate:NAD+ oxidoreductase (EC 1.1.1.27), encoded by NOEMGP_18285.
- H+ + Phosphoenolpyruvate + GDP => Pyruvate + GTP in the cytosol. GTP:pyruvate 2-O-phosphotransferase (EC 2.7.1.40), encoded by NOEMGP_21165.
- H+ + Phosphoenolpyruvate + CDP => Pyruvate + CTP in the cytosol. CTP:pyruvate 2-O-phosphotransferase (EC 2.7.1.40), encoded by NOEMGP_21165.
- H+ + UDP + Phosphoenolpyruvate => Pyruvate + UTP in the cytosol. UTP:pyruvate 2-O-phosphotransferase (EC 2.7.1.40), encoded by NOEMGP_21165.
- H+ + Phosphoenolpyruvate + IDP => Pyruvate + ITP in the cytosol. ITP:pyruvate 2-O-phosphotransferase (EC 2.7.1.40), encoded by NOEMGP_21165.
- H+ + Phosphoenolpyruvate + dADP => Pyruvate + dATP in the cytosol. dATP:pyruvate 2-O-phosphotransferase (EC 2.7.1.40), encoded by NOEMGP_21165.
- H+ + Phosphoenolpyruvate + dGDP => Pyruvate + dGTP in the cytosol. dGTP:pyruvate 2-O-phosphotransferase (EC 2.7.1.40), encoded by NOEMGP_21165.
- H+ + Phosphoenolpyruvate + NDP => Pyruvate + NTP in the cytosol. NTP:pyruvate O2-phosphotransferase (EC 2.7.1.40), encoded by NOEMGP_21165.
- D-glucose-6-phosphate <=> D-fructose-6-phosphate in the cytosol. D-glucose-6-phosphate aldose-ketose-isomerase (EC 5.3.1.9), encoded by NOEMGP_13320.
- D-fructose-6-phosphate + Glyceraldehyde3-phosphate <=> D-Xylulose5-phosphate + D-Erythrose4-phosphate in the cytosol. D-Fructose 6-phosphate:D-glyceraldehyde-3-phosphate glycolaldehyde transferase (EC 2.2.1.1), encoded by NOEMGP_13215.
- Glyceraldehyde3-phosphate + Sedoheptulose7-phosphate <=> ribose-5-phosphate + D-Xylulose5-phosphate in the cytosol. Sedoheptulose-7-phosphate:D-glyceraldehyde-3-phosphate glycolaldehyde transferase (EC 2.2.1.1), encoded by NOEMGP_13215.
- ribose-5-phosphate + Aminofructose 6-phosphate <=> Sedoheptulose7-phosphate + Iminoerythrose 4-phosphate in the cytosol. sedoheptulose-7-phosphate:D-glyceraldehyde-3-phosphate glycolaldehydetransferase (EC 2.2.1.1), encoded by NOEMGP_13215.
- TPP + Sedoheptulose7-phosphate <=> ribose-5-phosphate + 2-(1,2-Dihydroxyethyl)-TPP in the cytosol. D-Sedoheptulose-7-phosphate:thiamin diphosphate glycolaldehydetransferase (EC 2.2.1.1), encoded by NOEMGP_13215.
- TPP + D-Xylulose5-phosphate <=> Glyceraldehyde3-phosphate + 2-(1,2-Dihydroxyethyl)-TPP in the cytosol. D-xylulose-5-phosphate:thiamin diphosphate glycolaldehydetransferase (EC 2.2.1.1), encoded by NOEMGP_13215.
- Phosphate + NAD + Glyceraldehyde3-phosphate <=> H+ + NADH + 1,3-Bisphospho-D-glycerate in the cytosol. D-Glyceraldehyde-3-phosphate:NAD+ oxidoreductase(phosphorylating) (EC 1.2.1.12), encoded by NOEMGP_21550.
- ATP + 3-Phosphoglycerate <=> ADP + 1,3-Bisphospho-D-glycerate in the cytosol. ATP:3-phospho-D-glycerate 1-phosphotransferase (EC 2.7.2.3), encoded by NOEMGP_21555.
- Glyceraldehyde3-phosphate + Sedoheptulose7-phosphate <=> D-Xylulose5-phosphate + alpha-D-Ribose 5-phosphate in the cytosol. Sedoheptulose-7-phosphate:D-glyceraldehyde-3-phosphate glycolaldehyde transferase (EC 2.2.1.1), encoded by NOEMGP_13215.
- Glyceraldehyde3-phosphate + 6-O-phosphonato-beta-D-fructofuranose <=> D-Xylulose5-phosphate + D-Erythrose4-phosphate in the cytosol. beta-D-Fructose 6-phosphate:D-glyceraldehyde-3-phosphate glycolaldehyde transferase (EC 2.2.1.1), encoded by NOEMGP_13215.
- Aminofructose 6-phosphate + alpha-D-Ribose 5-phosphate <=> Sedoheptulose7-phosphate + Iminoerythrose 4-phosphate in the cytosol. sedoheptulose-7-phosphate:D-glyceraldehyde-3-phosphate glycolaldehydetransferase (EC 2.2.1.1), encoded by NOEMGP_13215.
- TPP + Sedoheptulose7-phosphate <=> 2-(1,2-Dihydroxyethyl)-TPP + alpha-D-Ribose 5-phosphate in the cytosol. D-Sedoheptulose-7-phosphate:thiamin diphosphate glycolaldehydetransferase (EC 2.2.1.1), encoded by NOEMGP_13215.
- beta-D-Glucose 6-phosphate <=> D-fructose-6-phosphate in the cytosol. beta-D-Glucose 6-phosphate ketol-isomerase (EC 5.3.1.9), encoded by NOEMGP_13320.
- D-glucose-6-phosphate <=> beta-D-Glucose 6-phosphate in the cytosol. alpha-D-Glucose 6-phosphate ketol-isomerase (EC 5.3.1.9), encoded by NOEMGP_13320.
- NAD + 3-Mercaptolactate <=> H+ + NADH + Mercaptopyruvate in the cytosol. 3-Mercaptolactate:NAD+ oxidoreductase (EC 1.1.1.27), encoded by NOEMGP_18285.
- 3-Phospho-D-erythronate <=> H2O + Phosphoenol-4-deoxy-3-tetrulosonate in the cytosol. 3-Phospho-D-erythronate hydro-lyase (EC 4.2.1.11), encoded by NOEMGP_00515.
- 6-O-phosphonato-alpha-D-glucopyranose <=> 6-O-phosphonato-beta-D-fructofuranose in the cytosol. alpha-D-Glucose 6-phosphate ketol-isomerase (EC 5.3.1.9), encoded by NOEMGP_13320.

Genes: NOEMGP_21165, NOEMGP_01590, NOEMGP_00515, NOEMGP_18285, NOEMGP_13320, NOEMGP_21550, NOEMGP_13215, NOEMGP_21555